Methionine and cysteine metabolism in Stenotrophomonas maltophilia R551 3
Subsystem of AGORA2 Stenotrophomonas maltophilia R551 3, a genome-scale metabolic model of Stenotrophomonas maltophilia R551 3, version 2.01. It holds 28 reactions and 36 genes.

1. 2-Hydroxy-3-keto-5-methylthiopentenyl-1-phosphate isomerase, EC 5.3.2.5
   2-Hydroxy-3-keto-5-methylthiopentenyl-1-phosphate → 2,3-diketo-5-methylthio-1-phosphopentane  (cytosol)
   Genes: SMAL_RS09120

2. Acireductone Synthase (Homo Sapiens)
   2,3-diketo-5-methylthio-1-phosphopentane + H2O → 1,2-Dihydroxy-5-(Methylthio)Pent-1-En-3-One + H+ + phosphate  (cytosol)
   Genes: SMAL_RS09120

3. Acireductone Dixoygenase 1 (Homo Sapiens)
   1,2-Dihydroxy-5-(Methylthio)Pent-1-En-3-One + O2 → 2-keto-4-methylthiobutyrate + Formate + H+  (cytosol)
   Genes: SMAL_RS09125

4. 2-keto-4-methylthiobutyrate transamination, EC 2.6.1.5, 2.6.1.57
   2-keto-4-methylthiobutyrate + L-glutamate → 2-Oxoglutarate + L-methionine  (cytosol)
   Genes: SMAL_RS13715

5. Methionine Adenosyltransferase, EC 2.5.1.6
   ATP + H2O + L-methionine → S-Adenosyl-L-methionine + phosphate + Diphosphate  (cytosol)
   Genes: SMAL_RS03210

6. Methyltransferase, EC 2.1.1.-
   5 Methyltetrahydropteroyltri L glutamate + S-Adenosyl-L-homocysteine + H+ ⇌ S-Adenosyl-L-methionine + Tetrahydropteroyltri L glutamate  (cytosol)
   Genes: WP_012511103.1 or SMAL_RS10425

7. S-Adenosyl-L-methionine:myo-inositol 1-O-methyltransferase
   S-Adenosyl-L-methionine + myo-inositol ⇌ 1-O-Methyl-myo-inositol + S-Adenosyl-L-homocysteine + H+  (cytosol)
   Genes: WP_012512530.1

8. Adenosylhomocysteinase, EC 3.3.1.1
   S-Adenosyl-L-homocysteine + H2O ⇌ Adenosine + L-homocysteine  (cytosol)
   Genes: (SMAL_RS09150 or SMAL_RS03190 or WP_012510067.1) or SMAL_RS04225

9. O-Acetyl-L-homoserine acetate-lyase, EC 2.5.1.49
   O-Acetyl-L-homoserine + Reduced thioredoxin + thiosulfate(2-) ⇌ Acetate + H+ + L-homocysteine + Sulfite + Oxidized thioredoxin  (cytosol)
   Genes: SMAL_RS15970

10. cysteine synthase (Thiosulfate), EC 2.5.1.47
   O-Acetyl-L-serine + Reduced thioredoxin + thiosulfate(2-) ⇌ Acetate + L-cysteine + H+ + Sulfite + Oxidized thioredoxin  (cytosol)
   Genes: SMAL_RS17755 or SMAL_RS16320 or WP_012512159.1

11. Cysteine Desulfhydrase, EC 4.4.1.1
   L-cysteine + H2O → Hydrogen sulfide + Ammonium + Pyruvate  (cytosol)
   Genes: SMAL_RS02505 or WP_012509966.1

12. cysteine synthase, EC 2.5.1.47
   O-Acetyl-L-serine + Hydrogen sulfide → Acetate + L-cysteine + H+  (cytosol)
   Genes: 391008.4.3234_5.peg or 391008.4.491_8.peg

13. O-succinylhomoserine lyase reversible, EC 4.2.99.9
   L-cysteine + O-Succinyl-L-homoserine ⇌ L-cystathionine + H+ + Succinate  (cytosol)
   Genes: SMAL_RS15510 or WP_012511855.1

14. Cystathionine G-Lyase, EC 4.4.1.1
   L-cystathionine + H2O → 2-Oxobutanoate + L-cysteine + Ammonium  (cytosol)
   Genes: SMAL_RS02505

15. O-succinylhomoserine lyase (H2S), irreversible, EC 4.2.99.9
   Hydrogen sulfide + O-Succinyl-L-homoserine → H+ + L-homocysteine + Succinate  (cytosol)
   Genes: SMAL_RS15970

16. Cystathionine Beta-Synthase, EC 4.2.1.22
   L-homocysteine + L-serine → L-cystathionine + H2O  (cytosol)
   Genes: 391008.4.3234_5.peg or 391008.4.491_8.peg

17. 5-MethyltetrahydrofolateL-homocysteine S-methyltransferase, EC 2.1.1.13
   5-Methyltetrahydrofolate + L-homocysteine ⇌ H+ + L-methionine + 5,6,7,8-Tetrahydrofolate  (cytosol)
   Genes: WP_012511568.1 or SMAL_RS13285 or SMAL_RS13280 or WP_012511567.1

18. L-methionine-S-oxide reductase, reversible, EC 1.8.4.13, 1.8.4.14
   L-Methionine Sulfoxide + Reduced thioredoxin ⇌ H2O + L-methionine + Oxidized thioredoxin  (cytosol)
   Genes: SMAL_RS03480 or SMAL_RS02400

19. 3-sulfolactate bisulfite-lyase
   3-Sulfolactate ⇌ H+ + Pyruvate + Sulfite  (cytosol)
   Genes: SMAL_RS17760 or WP_006394246.1 or WP_012510145.1

20. 3-Mercaptopyruvate:Cyanide Sulfurtransferase, EC 2.8.1.2
   3-mercaptopyruvate + Sulfite → Pyruvate + thiosulfate(2-)  (cytosol)
   Genes: SMAL_RS19435 or WP_006400133.1

21. S-Adenosyl-L-methionine:Nalpha,Nalpha-dimethyl-L-histidine Nalpha-methyltransferase
   S-Adenosyl-L-methionine + Nalpha,Nalpha-Dimethyl-L-histidine ⇌ S-Adenosyl-L-homocysteine + H+ + Nalpha,Nalpha,Nalpha-Trimethyl-L-histidine  (cytosol)
   Genes: WP_012512530.1

22. S-adenosyl-L-methionine:S-adenosyl-L-methionine 3-amino-3-carboxypropyltransferase
   3 S-Adenosyl-L-methionine ⇌ 3 5-Methylthioadenosine + 4 H+ + Nicotianamine  (cytosol)
   Genes: WP_012512159.1 or SMAL_RS16320 or SMAL_RS17755

23. homoserine O-trans-acetylase, EC 2.3.1.31
   Acetyl-CoA + L-homoserine ⇌ O-Acetyl-L-homoserine + CoA  (cytosol)
   Genes: 391008.4.3075.peg

24. homoserine O-succinyltransferase, EC 2.3.1.46
   L-homoserine + Succinyl-CoA → CoA + O-Succinyl-L-homoserine  (cytosol)
   Genes: 391008.4.2721.peg

25. O-succinylhomoserine lyase (elimination)
   H2O + O-Succinyl-L-homoserine → 2-Oxobutanoate + H+ + Ammonium + Succinate  (cytosol)
   Genes: SMAL_RS15510 or WP_012511855.1

26. 3-Mercaptolactate:NAD+ Oxidoreductase, EC 1.1.1.27
   3-Mercaptolactate + NAD+ ⇌ H+ + 3-mercaptopyruvate + NADH  (cytosol)
   Genes: SMAL_RS11990

27. 3-Mercaptopyruvate Sulfurtransferase, EC 2.8.1.2
   hydrogen cyanide + 3-mercaptopyruvate → H+ + Pyruvate + thiocyanate  (cytosol)
   Genes: WP_006400133.1 or SMAL_RS19435

28. L-Serine Ammonia-Lyase Ec:4.3.1.17
   L-serine → Ammonium + Pyruvate  (cytosol)
   Genes: SMAL_RS15495 and SMAL_RS15495

Genes: WP_012511103.1, SMAL_RS10425, SMAL_RS09150, SMAL_RS03190, WP_012510067.1, SMAL_RS04225, SMAL_RS15970, WP_012512530.1, WP_012512159.1, SMAL_RS16320, SMAL_RS17755, SMAL_RS02505, WP_012509966.1, 391008.4.3234_5.peg, 391008.4.491_8.peg, SMAL_RS09125, SMAL_RS09120, SMAL_RS19435, WP_006400133.1, 391008.4.3075.peg, 391008.4.2721.peg, SMAL_RS11990, SMAL_RS03210, SMAL_RS03480, SMAL_RS02400, WP_012511568.1, SMAL_RS13285, SMAL_RS13280, WP_012511567.1, SMAL_RS15510, WP_012511855.1, SMAL_RS17760, WP_006394246.1, WP_012510145.1, SMAL_RS13715, SMAL_RS15495